A KEGG organism pathway
Organism: Chryseobacterium sp. (Prokaryotes > Bacteria > Bacteroidota > Chryseobacterium)
Derived from the reference map by orthology, which does not show that the pathway is active here.
Only part of this genome's gene assignments is listed here.

[Reaction sequence 1]
Step 1: L-Proline => (S)-1-Pyrroline-5-carboxylate. L-Proline + Quinone <=> (S)-1-Pyrroline-5-carboxylate + Hydroquinone (R01253, EC 1.5.5.2). Catalysed by proline dehydrogenase: F7R58_04660.
Step 2: (S)-1-Pyrroline-5-carboxylate <=> L-Glutamate 5-semialdehyde. L-Glutamate 5-semialdehyde <=> (S)-1-Pyrroline-5-carboxylate + H2O (R03314). Non-enzymatic.
Step 3: L-Glutamate 5-semialdehyde => L-Glutamate. L-Glutamate 5-semialdehyde + NADP+ + H2O <=> L-Glutamate + NADPH + H+ (R13148, EC 1.2.1.88). Catalysed by 1-pyrroline-5-carboxylate dehydrogenase: pruA (F7R58_05170).

[Reaction sequence 2 (genes listed for only part of it)]
Step 1: L-Arginine => Agmatine. L-Arginine <=> Agmatine + CO2 (R00566, EC 4.1.1.19). Catalysed by arginine decarboxylase: F7R58_04360.
Step 2: Agmatine => Putrescine. Agmatine + H2O <=> Putrescine + Urea (R01157, EC 3.5.3.11). Catalysed by agmatinase: speB (F7R58_04375).
Step 3: New starting compound: S-Adenosyl-L-methionine => S-Adenosylmethioninamine. Reaction R00178.
Step 4: S-Adenosylmethioninamine + Putrescine => Spermidine. Reaction R01920.

[Further reactions]
N4-Acetylaminobutanal => 4-Acetamidobutanoate. N4-Acetylaminobutanal + NAD+ + H2O <=> 4-Acetamidobutanoate + NADH + H+ (R05050, EC 1.2.1.3). Catalysed by aldehyde dehydrogenase (NAD+): F7R58_06305.
L-Ornithine <=> L-Glutamate 5-semialdehyde. L-Ornithine + 2-Oxoglutarate <=> L-Glutamate 5-semialdehyde + L-Glutamate (R00667, EC 2.6.1.13). Catalysed by ornithine--oxo-acid transaminase: rocD (F7R58_11035).
4-Aminobutyraldehyde => 4-Aminobutanoate. 4-Aminobutyraldehyde + NADP+ + H2O <=> 4-Aminobutanoate + NADPH + H+ (R01986, EC 1.2.1.3). Catalysed by aldehyde dehydrogenase (NAD+): F7R58_06305.
4-Aminobutyraldehyde => 4-Aminobutanoate. 4-Aminobutyraldehyde + NAD+ + H2O <=> 4-Aminobutanoate + NADH + H+ (R02549, EC 1.2.1.3). Catalysed by aldehyde dehydrogenase (NAD+): F7R58_06305.
L-Glutamate 5-semialdehyde => L-Glutamate. L-Glutamate 5-semialdehyde + NAD+ + H2O <=> L-Glutamate + NADH + H+ (R00245, EC 1.2.1.88). Catalysed by 1-pyrroline-5-carboxylate dehydrogenase: pruA.
(S)-1-Pyrroline-5-carboxylate => L-Glutamate. (S)-1-Pyrroline-5-carboxylate + NAD+ + 2 H2O <=> L-Glutamate + NADH + H+ (R00707, EC 1.2.1.88). Catalysed by 1-pyrroline-5-carboxylate dehydrogenase: pruA.
L-4-Hydroxyglutamate semialdehyde => L-erythro-4-Hydroxyglutamate. L-erythro-4-Hydroxyglutamate + NADH + H+ <=> L-4-Hydroxyglutamate semialdehyde + NAD+ + H2O (R05051, EC 1.2.1.88). Catalysed by 1-pyrroline-5-carboxylate dehydrogenase: pruA.
L-erythro-4-Hydroxyglutamate => (4R)-4-Hydroxy-2-oxoglutarate. L-erythro-4-Hydroxyglutamate + 2-Oxoglutarate <=> (4R)-4-Hydroxy-2-oxoglutarate + L-Glutamate (R05052, EC 2.6.1.1). Catalysed by aspartate aminotransferase: F7R58_06485, F7R58_10060.
L-1-Pyrroline-3-hydroxy-5-carboxylate => L-erythro-4-Hydroxyglutamate. L-1-Pyrroline-3-hydroxy-5-carboxylate + NAD+ + 2 H2O <=> L-erythro-4-Hydroxyglutamate + NADH + H+ (R04444, EC 1.2.1.88). Catalysed by 1-pyrroline-5-carboxylate dehydrogenase: pruA.
L-1-Pyrroline-3-hydroxy-5-carboxylate => L-erythro-4-Hydroxyglutamate. L-1-Pyrroline-3-hydroxy-5-carboxylate + NADP+ + 2 H2O <=> L-erythro-4-Hydroxyglutamate + NADPH + H+ (R04445, EC 1.2.1.88). Catalysed by 1-pyrroline-5-carboxylate dehydrogenase: pruA.

This pathway is Arginine and proline metabolism - Chryseobacterium sp..
KEGG pathway chra00330
Class: Metabolism > Amino acid metabolism

[Modules complete in this genome]
Proline degradation, proline => glutamate (M00970)
